Biotin metabolism in Helicobacter pylori CPY6081
Subsystem of AGORA2 Helicobacter pylori CPY6081, a genome-scale metabolic model of Helicobacter pylori CPY6081, version 2.01. It holds 8 reactions and 7 genes.
Reactions are grouped by the subsystem they have in other AGORA2 strains.

reaction | equation | compartment | EC | gene rule | PMID
AOXSr: 8-amino-7-oxononanoate synthase | L-alanine + H+ + Pimeloyl-CoA ⇌ 8-Amino-7-oxononanoate + CO2 + CoA | cytoplasm | 2.3.1.47 | - | -
AMAOTr: adenosylmethionine-8-amino-7-oxononanoate transaminase | 8-Amino-7-oxononanoate + S-Adenosyl-L-methionine ⇌ S-Adenosyl-4-methylthio-2-oxobutanoate + 7,8-Diaminononanoate | cytoplasm | 2.6.1.62 | 992018.3.571.peg | -
DBTS: dethiobiotin synthase | ATP + CO2 + 7,8-Diaminononanoate → ADP + Dethiobiotin + 3 H+ + phosphate | cytoplasm | 6.3.3.3 | 992018.3.1269.peg | -
BTS4: Biotin synthase | S-Adenosyl-L-methionine + Dethiobiotin + Sulfur → Biotin + 5-Deoxyadenosine + H+ + L-methionine | cytoplasm | 2.8.1.6 | 992018.3.1313.peg | -
BSORx: Biotin sulfoxide reductase | d-biotin d-sulfoxide + H+ + NADH → Biotin + H2O + NAD+ | cytoplasm | 1.-.-.- | AYS39_RS01425 | -
BSORy: Biotin sulfoxide reductase | d-biotin d-sulfoxide + H+ + NADPH → Biotin + H2O + NADP+ | cytoplasm | 1.-.-.- | AYS39_RS01425 | -
BTNCLi: biotin-carboxyl-carrier-protein:carbon-dioxide ligase (ADP-forming) | Holocarboxylase (biotin covalent bound to Lys residue of apoC) + ATP + Bicarbonate → ADP + Carboxybiotin-carboxyl-carrier protein + H+ + phosphate | cytoplasm | - | AYS39_RS01240 and unknown gene and AYS39_RS01235 and unknown gene | -
MALCOAMT: Malonyl-CoA methyltransferase BioC | S-Adenosyl-L-methionine + Malonyl-CoA → S-Adenosyl-L-homocysteine + Malonyl-CoA methyl ester | cytoplasm | 2.1.1.197 | 992018.3.1162_2.peg | -

Genes: 992018.3.571.peg, AYS39_RS01425, AYS39_RS01240, AYS39_RS01235, 992018.3.1313.peg, 992018.3.1269.peg, 992018.3.1162_2.peg